One carbon pool by folate in an organism or community that the file does not name
Subsystem of SRR9205701.asm1 (Gibbons-Lab/2021_microbiome_course_data), a genome-scale metabolic model of an organism or community that the file does not name. It holds 3 reactions and 5 genes.
The model file names no subsystems; reactions are grouped by the subsystem or pathway that their identifiers have in BiGG, VMH, KEGG or MetaCyc, so a group may be only a fragment of its pathway.

1. Dihydrofolate reductase (NAD+), EC 1.5.1.3
   7,8-Dihydrofolate + H+ + NADH -> NAD+ + 5,6,7,8-Tetrahydrofolate  (cytosol)
   Genes: k141_21_133 or k141_21_134

2. Glycine cleavage complex, EC 2.1.2.10
   S Aminomethyldihydrolipoylprotein CH6NS2X + 5,6,7,8-Tetrahydrofolate -> Dihydrolipolprotein H2S2X + 5,10-Methylenetetrahydrofolate + Ammonium  (cytosol)
   Genes: k141_21_208 or k141_44_61

3. FGFT_1
   N1-(5-Phospho-D-ribosyl)glycinamide + H2O + 5,10-Methenyltetrahydrofolate -> N2-Formyl-N1-(5-phospho-D-ribosyl)glycinamide + 2 H+ + 5,6,7,8-Tetrahydrofolate  (cytosol)
   Genes: k141_21_16

Genes: k141_21_133, k141_21_134, k141_21_16, k141_21_208, k141_44_61